sucrose degradation II (sucrose synthase) in an organism or community that the file does not name
Subsystem of Rectum.out.p_ctg.gfa.seq.fa.len.linear.fa.bin.721 (ParkinsonLab/ChickenGIT_modeling), a genome-scale metabolic model of an organism or community that the file does not name. It holds 10 reactions and 4 genes.

1. UTP:alpha-D-glucose-1-phosphate uridylyltransferase (rxn00213_c0), EC 2.7.7.64, 2.7.7.9
   UTP + Glucose-1-phosphate <=> PPi + UDP-glucose  (cytosol)
   Genes: sequence_2_1264017_1264841
   MetaNetX MNXR100022

2. alpha-D-Glucose 1-phosphate 1,6-phosphomutase (rxn00704_c0), EC 5.4.2.2, 2.7.5.1
   Glucose-1-phosphate <=> D-glucose-6-phosphate  (cytosol)
   Genes: sequence_2_358451_359968
   KEGG R08639; MetaNetX MNXR102548

3. D-glucose-6-phosphate aldose-ketose-isomerase (rxn00558_c0), EC 5.3.1.9
   D-glucose-6-phosphate <=> D-fructose-6-phosphate  (cytosol)
   Genes: sequence_1_404542_405828
   KEGG R00771; MetaNetX MNXR106678

4. beta-D-Glucose 6-phosphate ketol-isomerase (rxn02380_c0), EC 5.3.1.9
   beta-D-Glucose 6-phosphate <=> D-fructose-6-phosphate  (cytosol)
   Genes: sequence_1_404542_405828

5. alpha-D-Glucose 6-phosphate ketol-isomerase (rxn01977_c0), EC 5.3.1.9
   D-glucose-6-phosphate <=> beta-D-Glucose 6-phosphate  (cytosol)
   Genes: sequence_1_404542_405828

6. alpha-D-glucose 1,6-phosphomutase (rxn12204_c0), EC 5.4.2.2, 2.7.5.1
   Glucose-1-phosphate <=> beta-D-Glucose 6-phosphate  (cytosol)
   Genes: sequence_2_358451_359968

7. D-Ribose 1,5-phosphomutase (rxn00778_c0), EC 5.4.2.7, 2.7.5.6
   Ribose 1-phosphate <=> ribose-5-phosphate  (cytosol)
   Genes: sequence_2_1164710_1163559 or sequence_2_358451_359968
   MetaNetX MNXR106810

8. alpha-D-Hexose 1-phosphate 1,6-phosphomutase (rxn02379_c0), EC 5.4.2.2, 2.7.5.1
   alpha-D-Hexose 1-phosphate <=> alpha-D-Hexose 6-phosphate  (cytosol)
   Genes: sequence_2_358451_359968
   KEGG R03319; MetaNetX MNXR108091

9. D-Ribose 1,5-phosphomutase (rxn15115_c0), EC 5.4.2.7, 2.7.5.6
   Ribose 1-phosphate <=> alpha-D-Ribose 5-phosphate  (cytosol)
   Genes: sequence_2_1164710_1163559 or sequence_2_358451_359968

10. alpha-D-Glucose 6-phosphate ketol-isomerase (rxn15364_c0), EC 5.3.1.9
   6-O-phosphonato-alpha-D-glucopyranose <=> 6-O-phosphonato-beta-D-fructofuranose  (cytosol)
   Genes: sequence_1_404542_405828

Genes: sequence_2_1264017_1264841, sequence_1_404542_405828, sequence_2_358451_359968, sequence_2_1164710_1163559